Phosphatidylethanolamine Biosynthesis PE(16:0/22:6(4Z,7Z,11E,13Z,15E,19Z)-2OH(10S,17)) (SMP0127212, PW128831)

Organism: Homo sapiens
Category: Metabolite Pathway / Metabolic

Description
Phosphatidylethanolamines (PE) are a class of phospholipids that incorporate a phosphoric acid headgroup into a diacylglycerol backbone. They are the second most abundant phospholipid in eukaryotic cell membranes, and contrary to phosphatidylcholine, it is concentrated with phosphatidylserine in the cell membrane's inner leaflet. In Homo sapiens, there exist two phosphatidylethanolamine biosynthesis pathways. In the visualization, all enzymes that are dark green in colour are membrane-localized. The first pathway synthesizes phosphatidylethanolamine from ethanolamine via the Kennedy pathway. First, the cytosol-localized enzyme choline/ethanolamine kinase catalyzes the conversion of choline into phosphocholine. Second, choline-phosphate cytidylyltransferase, localized to the endoplasmic reticulum membrane, catalyzes the conversion of phosphocholine to CDP-choline. Last, choline/ethanolaminephosphotransferase catalyzes phosphatidylcholine biosynthesis from CDP-choline. It requires either magnesium or manganese ions as cofactors. Phosphatidylethanolamine is also synthesized from phosphatidylserine at the mitochondrial inner membrane by phosphatidylserine decarboxylase. Phosphatidylserine, itself, is synthesized using a base-exchange reaction with phosphatidylcholine. This reaction is catalyzed by phosphatidylserine synthase which is located in the endoplasmic reticulum membrane.

Proteins
Choline/ethanolamine kinase (CHKB, Q9Y259); Ethanolamine-phosphate cytidylyltransferase (PCYT2, Q99447); PhosphatidylSerine SYnthase; Choline/EthanolaminePhosphoTransferase

Genes in the diagram
CHKA, PTDSS1, PISD, CEPT1

Metabolites
Adenosine diphosphate; Adenosine triphosphate; Carbon dioxide; CDP-ethanolamine; Choline; Cytidine monophosphate; Cytidine triphosphate; Ethanolamine; Hydrogen Ion; L-Serine; O-Phosphoethanolamine; Phosphatidylcholine; Pyrophosphate

Reactions among these elements
1. Ethanolamine + Adenosine triphosphate => O-Phosphoethanolamine + Adenosine diphosphate + Hydrogen Ion; enzyme: Choline/ethanolamine kinase (CHKA)
2. Cytidine triphosphate + O-Phosphoethanolamine => Pyrophosphate + CDP-ethanolamine; enzyme: Ethanolamine-phosphate cytidylyltransferase (PCYT2)

References
PMID 22791820, PMID 10893425, PMID 19915674, PMID 1618328, PMID 16554811, PMID 15489334, PMID 9083101, PMID 14702039